# Acarbose and validamycin biosynthesis - Rhodococcus sp. WB9
KEGG pathway rhwb00525
Organism: Rhodococcus sp. WB9 (Prokaryotes > Bacteria > Actinomycetota > Rhodococcus)
Genes are placed on KEGG's reference pathway by orthology. The organism may not use every step.
Class: Metabolism > Biosynthesis of other secondary metabolites

[Reactions]
- D-Glucose 1-phosphate => dTDP-glucose. dTTP + D-Glucose 1-phosphate <=> Diphosphate + dTDP-glucose (R02328, EC 2.7.7.24). Catalysed by glucose-1-phosphate thymidylyltransferase: rfbA (FND50_02720).
- dTDP-glucose => dTDP-4-oxo-6-deoxy-D-glucose. dTDP-glucose <=> dTDP-4-oxo-6-deoxy-D-glucose + H2O (R06513, EC 4.2.1.46). Catalysed by dTDP-glucose 4,6-dehydratase: rfbB (FND50_02725).
